A KEGG organism pathway
Organism: Roseivivax sp. THAF197b (Prokaryotes > Bacteria > Alphaproteobacteria > Roseivivax) (part 3 of 3)
Genes are placed on KEGG's reference pathway by orthology. The organism may not use every step.

## Further reactions
* L-Ornithine <=> L-Proline. L-Ornithine <=> L-Proline + Ammonia (R00671, EC 4.3.1.12). Catalysed by ornithine cyclodeaminase: rapL2 (FIV09_11025).
* sn-Glycerol 3-phosphate <=> Glycerone phosphate. sn-Glycerol 3-phosphate + NAD+ <=> Glycerone phosphate + NADH + H+ (R00842, EC 1.1.1.94). Catalysed by glycerol-3-phosphate dehydrogenase (NAD(P)+): gpsA (FIV09_09200).
* sn-Glycerol 3-phosphate <=> Glycerone phosphate. sn-Glycerol 3-phosphate + NADP+ <=> Glycerone phosphate + NADPH + H+ (R00844, EC 1.1.1.94). Catalysed by glycerol-3-phosphate dehydrogenase (NAD(P)+): gpsA.
* sn-Glycerol 3-phosphate <=> Glycerone phosphate. sn-Glycerol 3-phosphate + FAD <=> Glycerone phosphate + FADH2 (R00848, EC 1.1.5.3). Catalysed by glycerol-3-phosphate dehydrogenase: glpD1 (FIV09_06725), glpD2 (FIV09_17795).
* sn-Glycerol 3-phosphate <=> 1-Acyl-sn-glycerol 3-phosphate. sn-Glycerol 3-phosphate + Acyl-CoA <=> 1-Acyl-sn-glycerol 3-phosphate + CoA (R00851, EC 2.3.1.15). Catalysed by glycerol-3-phosphate O-acyltransferase: plsB (FIV09_01480).
* sn-Glycerol 3-phosphate <=> 1-Acyl-sn-glycerol 3-phosphate. Acyl phosphate + sn-Glycerol 3-phosphate <=> 1-Acyl-sn-glycerol 3-phosphate + Orthophosphate (R12241, EC 2.3.1.275). Catalysed by acyl phosphate:glycerol-3-phosphate acyltransferase: plsY (FIV09_15730).
* D-Ribulose 5-phosphate <=> D-Xylulose 5-phosphate (R01529, EC 5.1.3.1). Catalysed by ribulose-phosphate 3-epimerase: rpe (FIV09_02755).
* 2-Polyprenyl-6-methoxyphenol <=> 2-Polyprenyl-6-methoxy-1,4-benzoquinone. 2-Polyprenyl-6-methoxyphenol + Oxygen <=> 2-Polyprenyl-6-methoxy-1,4-benzoquinone + H2O (R08773, EC 1.14.13.-). Catalysed by 2-octaprenyl-6-methoxyphenol hydroxylase: ubiF1, ubiF2.
* 2-Polyprenyl-6-methoxy-1,4-benzoquinone <=> 2-Polyprenyl-3-methyl-6-methoxy-1,4-benzoquinone. 2-Polyprenyl-6-methoxy-1,4-benzoquinone + S-Adenosyl-L-methionine <=> 2-Polyprenyl-3-methyl-6-methoxy-1,4-benzoquinone + S-Adenosyl-L-homocysteine (R08774). Catalysed by demethylmenaquinone methyltransferase / 2-methoxy-6-polyprenyl-1,4-benzoquinol methylase: ubiE3.
* D-Fructose 1,6-bisphosphate <=> Glycerone phosphate + D-Glyceraldehyde 3-phosphate (R01068, EC 4.1.2.13). Catalysed by fructose-bisphosphate aldolase, class I: fda (FIV09_11455).
* D-Glyceraldehyde 3-phosphate <=> Glycerone phosphate (R01015, EC 5.3.1.1). Catalysed by triosephosphate isomerase (TIM): tpiA (FIV09_05240).
* D-Glyceraldehyde 3-phosphate <=> 3-Phospho-D-glyceroyl phosphate. D-Glyceraldehyde 3-phosphate + Orthophosphate + NAD+ <=> 3-Phospho-D-glyceroyl phosphate + NADH + H+ (R01061, EC 1.2.1.12). Catalysed by glyceraldehyde 3-phosphate dehydrogenase (phosphorylating): gap2 (FIV09_04055), gap3 (FIV09_09970), gapA (FIV09_09980).
* D-Glyceraldehyde 3-phosphate + D-Fructose 6-phosphate <=> D-Erythrose 4-phosphate + D-Xylulose 5-phosphate. D-Fructose 6-phosphate + D-Glyceraldehyde 3-phosphate <=> D-Erythrose 4-phosphate + D-Xylulose 5-phosphate (R01067, EC 2.2.1.1). Catalysed by transketolase: tktA (FIV09_09950).
* D-Glyceraldehyde 3-phosphate + Sedoheptulose 7-phosphate <=> D-Xylulose 5-phosphate + D-Ribose 5-phosphate. Sedoheptulose 7-phosphate + D-Glyceraldehyde 3-phosphate <=> D-Ribose 5-phosphate + D-Xylulose 5-phosphate (R01641, EC 2.2.1.1). Catalysed by transketolase: tktA.
* D-Ribose 5-phosphate <=> 5-Phospho-alpha-D-ribose 1-diphosphate. ATP + D-Ribose 5-phosphate <=> AMP + 5-Phospho-alpha-D-ribose 1-diphosphate (R01049, EC 2.7.6.1). Catalysed by ribose-phosphate pyrophosphokinase: prs (FIV09_15745).
* D-Ribose 5-phosphate <=> D-Ribulose 5-phosphate (R01056, EC 5.3.1.6). Catalysed by ribose 5-phosphate isomerase A: rpiA (FIV09_04335).
* D-Glyceraldehyde 3-phosphate + Sedoheptulose 7-phosphate <=> D-Erythrose 4-phosphate + D-Fructose 6-phosphate. Sedoheptulose 7-phosphate + D-Glyceraldehyde 3-phosphate <=> D-Erythrose 4-phosphate + D-Fructose 6-phosphate (R08575, EC 2.2.1.2). Catalysed by transaldolase: tal (FIV09_14605).
* D-Fructose 6-phosphate <=> D-Fructose 1,6-bisphosphate. D-Fructose 1,6-bisphosphate + H2O <=> D-Fructose 6-phosphate + Orthophosphate (R00762, EC 3.1.3.11). Catalysed by fructose-1,6-bisphosphatase II / sedoheptulose-1,7-bisphosphatase: glpX (FIV09_07375).
* 2-Oxoadipate <=> Glutaryl-CoA. 2-Oxoadipate + CoA + NAD+ <=> Glutaryl-CoA + CO2 + NADH + H+ (R01933, EC 1.2.1.-). Catalysed by dihydrolipoyl dehydrogenase: lpdA, lpd3; 2-oxoglutarate dehydrogenase E2 component (dihydrolipoamide succinyltransferase): sucB.
* Glutaryl-CoA <=> Crotonoyl-CoA. Glutaryl-CoA + Electron-transferring flavoprotein <=> Crotonoyl-CoA + Reduced electron-transferring flavoprotein + CO2 (R02488, EC 1.3.8.6). Catalysed by glutaryl-CoA dehydrogenase: acdA2 (FIV09_09050).
* Indole <=> L-Tryptophan. L-Serine + Indole <=> L-Tryptophan + H2O (R00674, EC 4.2.1.20). Catalysed by tryptophan synthase alpha chain: trpA; tryptophan synthase beta chain: trpB.
* L-Arginine <=> Urea + L-Ornithine. L-Arginine + H2O <=> L-Ornithine + Urea (R00551, EC 3.5.3.1). Catalysed by arginase: arcA (FIV09_11020).
* Agmatine <=> Putrescine. Agmatine + H2O <=> Putrescine + Urea (R01157, EC 3.5.3.11). Catalysed by agmatinase: pah1 (FIV09_06930), speB (FIV09_07980), pah2 (FIV09_11155).
* Propanoyl-CoA <=> (S)-Methylmalonyl-CoA. ATP + Propanoyl-CoA + HCO3- <=> ADP + Orthophosphate + (S)-Methylmalonyl-CoA (R01859, EC 6.4.1.3). Catalysed by propionyl-CoA carboxylase alpha subunit: accA2 (FIV09_11370); propionyl-CoA carboxylase beta subunit: accD2 (FIV09_11395).
* Prephenate <=> 3-(4-Hydroxyphenyl)pyruvate. Prephenate + NAD+ <=> 3-(4-Hydroxyphenyl)pyruvate + CO2 + NADH + H+ (R01728, EC 1.3.1.12). Catalysed by cyclohexadieny/prephenate dehydrogenase: FIV09_17510.
* Isocitrate <=> Oxalosuccinate. Isocitrate + NADP+ <=> Oxalosuccinate + NADPH + H+ (R01899, EC 1.1.1.42). Catalysed by isocitrate dehydrogenase: icd (FIV09_19360).
* Oxalosuccinate <=> 2-Oxoglutarate. Oxalosuccinate <=> 2-Oxoglutarate + CO2 (R00268, EC 1.1.1.42). Catalysed by isocitrate dehydrogenase: icd.
* (S)-Malate <=> Fumarate. (S)-Malate <=> Fumarate + H2O (R01082, EC 4.2.1.2). Catalysed by fumarate hydratase, class I: fumB (FIV09_11965); fumarate hydratase, class II: fumC (FIV09_06210).
* D-Glucose 1-phosphate <=> alpha-D-Glucose 6-phosphate (R00959, EC 5.4.2.2). Catalysed by phosphoglucomutase: pgm (FIV09_09735).
* alpha-D-Glucose 6-phosphate <=> beta-D-Glucose 6-phosphate (R02739, EC 5.3.1.9). Catalysed by glucose-6-phosphate isomerase: pgi (FIV09_06545).
* beta-D-Glucose 6-phosphate <=> D-Glucono-1,5-lactone 6-phosphate. beta-D-Glucose 6-phosphate + NADP+ <=> D-Glucono-1,5-lactone 6-phosphate + NADPH + H+ (R02736, EC 1.1.1.363, 1.1.1.49). Catalysed by glucose-6-phosphate 1-dehydrogenase: zwf (FIV09_06535).
* D-Glucono-1,5-lactone 6-phosphate <=> 6-Phospho-D-gluconate. D-Glucono-1,5-lactone 6-phosphate + H2O <=> 6-Phospho-D-gluconate (R02035, EC 3.1.1.31). Catalysed by 6-phosphogluconolactonase: pgl (FIV09_06540).
* beta-D-Glucose 6-phosphate <=> D-Glucono-1,5-lactone 6-phosphate. beta-D-Glucose 6-phosphate + NAD+ <=> D-Glucono-1,5-lactone 6-phosphate + NADH + H+ (R10907, EC 1.1.1.363). Catalysed by glucose-6-phosphate 1-dehydrogenase: zwf.
* alpha-D-Glucose 6-phosphate <=> beta-D-Fructose 6-phosphate (R02740, EC 5.3.1.9). Catalysed by glucose-6-phosphate isomerase: pgi.
* alpha-D-Glucose 6-phosphate <=> D-Fructose 6-phosphate (R13199, EC 5.3.1.9). Catalysed by glucose-6-phosphate isomerase: pgi.
* D-Glucose 1-phosphate <=> D-Glucose 6-phosphate (R08639, EC 5.4.2.2). Catalysed by phosphoglucomutase: pgm.
* D-Glucose 6-phosphate <=> D-Glucose. ATP + D-Glucose <=> ADP + D-Glucose 6-phosphate (R00299, EC 2.7.1.2). Catalysed by glucokinase: glk (FIV09_09705).
* D-Glucose 6-phosphate <=> D-Fructose 6-phosphate (R00771, EC 5.3.1.9). Catalysed by glucose-6-phosphate isomerase: pgi.
* 1D-myo-Inositol 3-phosphate <=> myo-Inositol. 1D-myo-Inositol 3-phosphate + H2O <=> myo-Inositol + Orthophosphate (R01187, EC 3.1.3.25). Catalysed by myo-inositol-1(or 4)-monophosphatase: suhB1 (FIV09_00850), suhB2 (FIV09_02375), suhB3 (FIV09_03110).
* myo-Inositol <=> 2,4,6/3,5-Pentahydroxycyclohexanone. myo-Inositol + NAD+ <=> 2,4,6/3,5-Pentahydroxycyclohexanone + NADH + H+ (R01183, EC 1.1.1.18). Catalysed by myo-inositol 2-dehydrogenase / D-chiro-inositol 1-dehydrogenase: idhA (FIV09_09445), pht6 (FIV09_18565).
* Starch <=> D-Glucose 1-phosphate. Starch + Orthophosphate <=> Amylose + D-Glucose 1-phosphate (R02111, EC 2.4.1.1). Catalysed by glycogen phosphorylase: malP (FIV09_09710).
* 1-Hydroxy-1,2-dihydrolycopene <=> 3,4-Dihydroanhydrorhodovibrin. 1-Hydroxy-1,2-dihydrolycopene + S-Adenosyl-L-methionine <=> 3,4-Dihydroanhydrorhodovibrin + S-Adenosyl-L-homocysteine (R07527, EC 2.1.1.210). Catalysed by demethylspheroidene O-methyltransferase: crtF2.
* 3,4-Dihydroanhydrorhodovibrin <=> 3',4'-Dihydrorhodovibrin. 3,4-Dihydroanhydrorhodovibrin + H2O <=> 3',4'-Dihydrorhodovibrin (R07528, EC 4.2.1.131). Catalysed by carotenoid 1,2-hydratase: crtC.
* 3',4'-Dihydrorhodovibrin <=> 3,4,3',4'-Tetrahydrospirilloxanthin. 3',4'-Dihydrorhodovibrin + S-Adenosyl-L-methionine <=> 3,4,3',4'-Tetrahydrospirilloxanthin + S-Adenosyl-L-homocysteine (R07529, EC 2.1.1.210). Catalysed by demethylspheroidene O-methyltransferase: crtF2.
* Spirilloxanthin <=> 2-Ketospirilloxanthin. Spirilloxanthin + 2 Oxygen + 4 Reduced ferredoxin + 4 H+ <=> 2-Ketospirilloxanthin + 3 H2O + 4 Oxidized ferredoxin (R07525, EC 1.14.15.9). Catalysed by spheroidene monooxygenase: crtA.
* 2-Ketospirilloxanthin <=> 2,2'-Diketospirilloxanthin. 2-Ketospirilloxanthin + 2 Oxygen + 4 Reduced ferredoxin + 4 H+ <=> 2,2'-Diketospirilloxanthin + 3 H2O + 4 Oxidized ferredoxin (R07526, EC 1.14.15.9). Catalysed by spheroidene monooxygenase: crtA.
* L-Homoserine <=> O-Succinyl-L-homoserine. Succinyl-CoA + L-Homoserine <=> CoA + O-Succinyl-L-homoserine (R01777, EC 2.3.1.46). Catalysed by homoserine O-acetyltransferase/O-succinyltransferase: metX (FIV09_03505); homoserine O-succinyltransferase/O-acetyltransferase: metA (FIV09_10090).
* Succinate <=> Succinyl-CoA. ATP + Succinate + CoA <=> ADP + Orthophosphate + Succinyl-CoA (R00405, EC 6.2.1.5). Catalysed by succinyl-CoA synthetase alpha subunit: sucD (FIV09_01340); succinyl-CoA synthetase beta subunit: sucC (FIV09_01350).
* Succinate <=> Fumarate. Quinone + Succinate <=> Hydroquinone + Fumarate (R02164, EC 1.3.5.1). Catalysed by succinate dehydrogenase flavoprotein subunit: sdhA (FIV09_01415); succinate dehydrogenase iron-sulfur subunit: sdhB (FIV09_01445); succinate dehydrogenase cytochrome b subunit: sdhC (FIV09_01405); succinate dehydrogenase membrane anchor subunit: FIV09_01410.
* L-Threonine <=> Glycine. L-Threonine <=> Glycine + Acetaldehyde (R00751, EC 4.1.2.48). Catalysed by threonine aldolase: ltaE (FIV09_16675).
* L-Threonine <=> 2-Oxobutanoate. L-Threonine <=> 2-Oxobutanoate + Ammonia (R00996, EC 4.3.1.19). Catalysed by threonine dehydratase: tdcB2, ilvA.
* Chlorobactene <=> Hydroxychlorobactene. Chlorobactene + H2O <=> Hydroxychlorobactene (R07543, EC 4.2.1.131). Catalysed by carotenoid 1,2-hydratase: crtC.
* Penicillin <=> 6-Aminopenicillanate. Penicillin + H2O <=> Carboxylate + 6-Aminopenicillanate (R02170, EC 3.5.1.11). Catalysed by penicillin G amidase: acyII (FIV09_11505).
* Fe-coproporphyrin III <=> Coproporphyrin III. Fe-coproporphyrin III + 2 H+ <=> Coproporphyrin III + Fe2+ (R11329, EC 4.99.1.9). Catalysed by protoporphyrin/coproporphyrin ferrochelatase: hemH.
* Aminofructose 6-phosphate <=> Iminoerythrose 4-phosphate. Aminofructose 6-phosphate + D-Ribose 5-phosphate <=> Iminoerythrose 4-phosphate + Sedoheptulose 7-phosphate (R06590, EC 2.2.1.1). Catalysed by transketolase: tktA.
* AMP <=> ADP. ATP + AMP <=> 2 ADP (R00127, EC 2.7.4.3). Catalysed by adenylate kinase: adk1 (FIV09_09640), adk2 (FIV09_13820).
* IMP <=> 1-(5'-Phosphoribosyl)-5-formamido-4-imidazolecarboxamide. IMP + H2O <=> 1-(5'-Phosphoribosyl)-5-formamido-4-imidazolecarboxamide (R01127, EC 3.5.4.10). Catalysed by phosphoribosylaminoimidazolecarboxamide formyltransferase / IMP cyclohydrolase: purH (FIV09_16880).
* IMP <=> Xanthosine 5'-phosphate. IMP + NAD+ + H2O <=> Xanthosine 5'-phosphate + NADH + H+ (R01130, EC 1.1.1.205). Catalysed by IMP dehydrogenase: guaB (FIV09_11150).
* Xanthosine 5'-phosphate <=> Xanthine. Xanthosine 5'-phosphate + Diphosphate <=> Xanthine + 5-Phospho-alpha-D-ribose 1-diphosphate (R02142, EC 2.4.2.22, 2.4.2.8). Catalysed by hypoxanthine phosphoribosyltransferase: hpt (FIV09_11600); xanthine phosphoribosyltransferase: gpt (FIV09_10305).
* Xanthosine 5'-phosphate <=> Xanthosine. Xanthosine 5'-phosphate + H2O <=> Xanthosine + Orthophosphate (R02719, EC 3.1.3.5). Catalysed by 5'/3'-nucleotidase: surE (FIV09_07570); 5'-nucleotidase / UDP-sugar diphosphatase: yfkN2 (FIV09_04705).
* Xanthosine <=> Xanthine. Xanthosine + Orthophosphate <=> Xanthine + alpha-D-Ribose 1-phosphate (R02297, EC 2.4.2.1). Catalysed by purine-nucleoside phosphorylase: deoD (FIV09_01465).
* L-Asparagine <=> L-Aspartate. L-Asparagine + H2O <=> L-Aspartate + Ammonia (R00485, EC 3.5.1.1). Catalysed by L-asparaginase: ansB (FIV09_06065).
* Sulfate <=> Adenylyl sulfate. ATP + Sulfate <=> Diphosphate + Adenylyl sulfate (R00529, EC 2.7.7.4). Catalysed by sulfate adenylyltransferase: sat_cysC (FIV09_03675).
* N-Acetylornithine <=> L-Ornithine. N-Acetylornithine + H2O <=> Acetate + L-Ornithine (R00669, EC 3.5.1.16). Catalysed by acetylornithine deacetylase: argE (FIV09_16805).
* Ethanol <=> Acetaldehyde. Ethanol + NAD+ <=> Acetaldehyde + NADH + H+ (R00754, EC 1.1.1.1). Catalysed by S-(hydroxymethyl)glutathione dehydrogenase / alcohol dehydrogenase: flhA (FIV09_03535), FIV09_13250.
* 5-Phosphoribosylamine <=> 5-Phospho-alpha-D-ribose 1-diphosphate. 5-Phosphoribosylamine + Diphosphate + L-Glutamate <=> L-Glutamine + 5-Phospho-alpha-D-ribose 1-diphosphate + H2O (R01072, EC 2.4.2.14). Catalysed by amidophosphoribosyltransferase: purF (FIV09_07590).
* L-Leucine <=> 4-Methyl-2-oxopentanoate. L-Leucine + 2-Oxoglutarate <=> 4-Methyl-2-oxopentanoate + L-Glutamate (R01090, EC 2.6.1.42). Catalysed by branched-chain amino acid aminotransferase: ilvE1, ilvE2, ilvE3.
* Butanoyl-CoA <=> Crotonoyl-CoA. Butanoyl-CoA + FAD <=> FADH2 + Crotonoyl-CoA (R01175, EC 1.3.8.7). Catalysed by acyl-CoA dehydrogenase: bbsG (FIV09_01525), mmgC1 (FIV09_12755), acdA3 (FIV09_19135).
* alpha-D-Glucose <=> beta-D-Glucose (R01602, EC 5.1.3.3). Catalysed by aldose 1-epimerase: galM (FIV09_00205).
* beta-D-Glucose <=> beta-D-Glucose 6-phosphate. ATP + beta-D-Glucose <=> ADP + beta-D-Glucose 6-phosphate (R01600, EC 2.7.1.2). Catalysed by glucokinase: glk.
* Apo-[acyl-carrier protein] <=> Acyl-carrier protein. CoA + Apo-[acyl-carrier protein] <=> Adenosine 3',5'-bisphosphate + Acyl-carrier protein (R01625, EC 2.7.8.7). Catalysed by holo-[acyl-carrier protein] synthase: acpS (FIV09_16410).
* alpha-D-Glucose <=> alpha-D-Glucose 6-phosphate. ATP + alpha-D-Glucose <=> ADP + alpha-D-Glucose 6-phosphate (R01786, EC 2.7.1.2). Catalysed by glucokinase: glk.
* (S)-3-Hydroxybutanoyl-CoA <=> Acetoacetyl-CoA. (S)-3-Hydroxybutanoyl-CoA + NAD+ <=> Acetoacetyl-CoA + NADH + H+ (R01975, EC 1.1.1.35). Catalysed by 3-hydroxyacyl-CoA dehydrogenase / enoyl-CoA hydratase / 3-hydroxybutyryl-CoA epimerase: fadJ2 (FIV09_13625).
* N-Acetylornithine <=> N-Acetyl-L-glutamate 5-semialdehyde. N-Acetylornithine + 2-Oxoglutarate <=> N-Acetyl-L-glutamate 5-semialdehyde + L-Glutamate (R02283, EC 2.6.1.11). Catalysed by acetylornithine/N-succinyldiaminopimelate aminotransferase: aruC (FIV09_02920).
* Prunasin <=> Mandelonitrile. Prunasin + H2O <=> Mandelonitrile + D-Glucose (R02558, EC 3.2.1.21). Catalysed by beta-glucosidase: bglB.
* (R,R)-Butane-2,3-diol <=> (R)-Acetoin. (R,R)-Butane-2,3-diol + NAD+ <=> (R)-Acetoin + NADH + H+ (R02946, EC 1.1.1.4). Catalysed by meso-butanediol dehydrogenase / (S,S)-butanediol dehydrogenase / diacetyl reductase: budC.
* Prunasin <=> Amygdalin. Prunasin + D-Glucose <=> Amygdalin + H2O (R02985, EC 3.2.1.21). Catalysed by beta-glucosidase: bglB.
* (S)-3-Hydroxybutanoyl-CoA <=> Crotonoyl-CoA. (S)-3-Hydroxybutanoyl-CoA <=> Crotonoyl-CoA + H2O (R03026, EC 4.2.1.150, 4.2.1.17). Catalysed by short-chain-enoyl-CoA hydratase: echA2 (FIV09_18265); 3-hydroxyacyl-CoA dehydrogenase / enoyl-CoA hydratase / 3-hydroxybutyryl-CoA epimerase: fadJ2.
* (S)-2-Methylbutanoyl-CoA <=> 2-Methylbut-2-enoyl-CoA. (S)-2-Methylbutanoyl-CoA + Acceptor <=> 2-Methylbut-2-enoyl-CoA + Reduced acceptor (R03172, EC 1.3.8.7). Catalysed by acyl-CoA dehydrogenase: bbsG, mmgC1, acdA3.
* (S,S)-Butane-2,3-diol <=> (S)-Acetoin. (S,S)-Butane-2,3-diol + NAD+ <=> (S)-Acetoin + NADH + H+ (R03707, EC 1.1.1.76). Catalysed by meso-butanediol dehydrogenase / (S,S)-butanediol dehydrogenase / diacetyl reductase: budC; meso-butanediol dehydrogenase / (S,S)-butanediol dehydrogenase / diacetyl reductase: tsaC1.
* 5-Phosphoribosylamine <=> 5'-Phosphoribosylglycinamide. ATP + 5-Phosphoribosylamine + Glycine <=> ADP + Orthophosphate + 5'-Phosphoribosylglycinamide (R04144, EC 6.3.4.13). Catalysed by phosphoribosylamine---glycine ligase: purD (FIV09_13635).
* 5'-Phosphoribosylglycinamide <=> 5'-Phosphoribosyl-N-formylglycinamide. 10-Formyltetrahydrofolate + 5'-Phosphoribosylglycinamide <=> Tetrahydrofolate + 5'-Phosphoribosyl-N-formylglycinamide (R04325, EC 2.1.2.2). Catalysed by phosphoribosylglycinamide formyltransferase 1: purN (FIV09_10340).
* 5'-Phosphoribosyl-N-formylglycinamide <=> 2-(Formamido)-N1-(5'-phosphoribosyl)acetamidine. ATP + 5'-Phosphoribosyl-N-formylglycinamide + L-Glutamine + H2O <=> ADP + Orthophosphate + 2-(Formamido)-N1-(5'-phosphoribosyl)acetamidine + L-Glutamate (R04463, EC 6.3.5.3). Catalysed by phosphoribosylformylglycinamidine synthase subunit PurS: FIV09_11045; phosphoribosylformylglycinamidine synthase subunit PurQ / glutaminase: purQ; phosphoribosylformylglycinamidine synthase subunit PurL: purL (FIV09_07690).
* 2-(Formamido)-N1-(5'-phosphoribosyl)acetamidine <=> Aminoimidazole ribotide. ATP + 2-(Formamido)-N1-(5'-phosphoribosyl)acetamidine <=> ADP + Orthophosphate + Aminoimidazole ribotide (R04208, EC 6.3.3.1). Catalysed by phosphoribosylformylglycinamidine cyclo-ligase: purM (FIV09_10345).
* Aminoimidazole ribotide <=> 5-Carboxyamino-1-(5-phospho-D-ribosyl)imidazole. ATP + Aminoimidazole ribotide + HCO3- <=> ADP + Orthophosphate + 5-Carboxyamino-1-(5-phospho-D-ribosyl)imidazole (R07404, EC 6.3.4.18). Catalysed by 5-(carboxyamino)imidazole ribonucleotide synthase: purK (FIV09_03650).
* 5-Carboxyamino-1-(5-phospho-D-ribosyl)imidazole <=> 1-(5-Phospho-D-ribosyl)-5-amino-4-imidazolecarboxylate (R07405, EC 5.4.99.18). Catalysed by 5-(carboxyamino)imidazole ribonucleotide mutase: purE (FIV09_03655).
* 1-(5-Phospho-D-ribosyl)-5-amino-4-imidazolecarboxylate <=> 1-(5'-Phosphoribosyl)-5-amino-4-(N-succinocarboxamide)-imidazole. ATP + 1-(5-Phospho-D-ribosyl)-5-amino-4-imidazolecarboxylate + L-Aspartate <=> ADP + Orthophosphate + 1-(5'-Phosphoribosyl)-5-amino-4-(N-succinocarboxamide)-imidazole (R04591, EC 6.3.2.6). Catalysed by phosphoribosylaminoimidazole-succinocarboxamide synthase: purC (FIV09_11050).
* 1-(5'-Phosphoribosyl)-5-amino-4-(N-succinocarboxamide)-imidazole <=> 1-(5'-Phosphoribosyl)-5-amino-4-imidazolecarboxamide. 1-(5'-Phosphoribosyl)-5-amino-4-(N-succinocarboxamide)-imidazole <=> Fumarate + 1-(5'-Phosphoribosyl)-5-amino-4-imidazolecarboxamide (R04559, EC 4.3.2.2). Catalysed by adenylosuccinate lyase: purB (FIV09_07825).
* 1-(5'-Phosphoribosyl)-5-amino-4-imidazolecarboxamide <=> 1-(5'-Phosphoribosyl)-5-formamido-4-imidazolecarboxamide. 10-Formyltetrahydrofolate + 1-(5'-Phosphoribosyl)-5-amino-4-imidazolecarboxamide <=> Tetrahydrofolate + 1-(5'-Phosphoribosyl)-5-formamido-4-imidazolecarboxamide (R04560, EC 2.1.2.3). Catalysed by phosphoribosylaminoimidazolecarboxamide formyltransferase / IMP cyclohydrolase: purH.
* (2S,3S)-3-Hydroxy-2-methylbutanoyl-CoA <=> 2-Methylacetoacetyl-CoA. (2S,3S)-3-Hydroxy-2-methylbutanoyl-CoA + NAD+ <=> 2-Methylacetoacetyl-CoA + NADH + H+ (R04203, EC 1.1.1.35). Catalysed by 3-hydroxyacyl-CoA dehydrogenase / enoyl-CoA hydratase / 3-hydroxybutyryl-CoA epimerase: fadJ2.
* (2S,3S)-3-Hydroxy-2-methylbutanoyl-CoA <=> 2-Methylbut-2-enoyl-CoA. (2S,3S)-3-Hydroxy-2-methylbutanoyl-CoA <=> 2-Methylbut-2-enoyl-CoA + H2O (R04204, EC 4.2.1.17). Catalysed by 3-hydroxyacyl-CoA dehydrogenase / enoyl-CoA hydratase / 3-hydroxybutyryl-CoA epimerase: fadJ2.
* 2-Octaprenyl-6-methoxy-1,4-benzoquinone <=> 2-Octaprenyl-3-methyl-6-methoxy-1,4-benzoquinone. 2-Octaprenyl-6-methoxy-1,4-benzoquinone + S-Adenosyl-L-methionine <=> 2-Octaprenyl-3-methyl-6-methoxy-1,4-benzoquinone + S-Adenosyl-L-homocysteine (R04990). Catalysed by demethylmenaquinone methyltransferase / 2-methoxy-6-polyprenyl-1,4-benzoquinol methylase: ubiE3.
* Ethanol <=> Acetaldehyde. Ethanol + 2 Ferricytochrome c <=> 2 Ferrocytochrome c + Acetaldehyde + 2 H+ (R05198, EC 1.1.2.8). Catalysed by alcohol dehydrogenase (cytochrome c): qedA (FIV09_16890).
* 2-Octaprenyl-3-methyl-5-hydroxy-6-methoxy-1,4-benzoquinone <=> Ubiquinone-8. 2-Octaprenyl-3-methyl-5-hydroxy-6-methoxy-1,4-benzoquinone + S-Adenosyl-L-methionine <=> Ubiquinone-8 + S-Adenosyl-L-homocysteine (R05614, EC 2.1.1.64). Catalysed by 2-polyprenyl-6-hydroxyphenyl methylase / 3-demethylubiquinone-9 3-methyltransferase: ubiG1, ubiG3.
* Protochlorophyllide <=> Divinylprotochlorophyllide. Divinylprotochlorophyllide + 2 H+ <=> Protochlorophyllide (R06271). Catalysed by divinyl protochlorophyllide a 8-vinyl-reductase: FIV09_00595.
* Chlorophyllide <=> Protochlorophyllide. Chlorophyllide + Oxidized ferredoxin + 2 ADP + 2 Orthophosphate <=> Protochlorophyllide + Reduced ferredoxin + 2 ATP + 2 H2O (R06282, EC 1.3.7.7). Catalysed by light-independent protochlorophyllide reductase subunit L: bchL (FIV09_18170); light-independent protochlorophyllide reductase subunit N: bchN (FIV09_18155); light-independent protochlorophyllide reductase subunit B: bchB (FIV09_18160).
* Chlorophyllide <=> Chlorophyll a. Chlorophyllide + Phytyl diphosphate <=> Chlorophyll a + Diphosphate (R06284, EC 2.5.1.62). Catalysed by chlorophyll/bacteriochlorophyll a synthase: FIV09_18135.
* Chlorophyllide b <=> Chlorophyll b. Chlorophyllide b + Phytyl diphosphate <=> Chlorophyll b + Diphosphate (R09067, EC 2.5.1.62). Catalysed by chlorophyll/bacteriochlorophyll a synthase: FIV09_18135.
* Chlorophyllide <=> 3-Vinylbacteriochlorophyllide a. Chlorophyllide + 2 Reduced ferredoxin + ATP + H2O + 2 H+ <=> 3-Vinylbacteriochlorophyllide a + 2 Oxidized ferredoxin + ADP + Orthophosphate (R09053, EC 1.3.7.15). Catalysed by 3,8-divinyl chlorophyllide a/chlorophyllide a reductase subunit X: nifH1 (FIV09_18070); 3,8-divinyl chlorophyllide a/chlorophyllide a reductase subunit Y: FIV09_18075; 3,8-divinyl chlorophyllide a/chlorophyllide a reductase subunit Z: chlB (FIV09_18080).
* 3-Vinylbacteriochlorophyllide a <=> 3-Hydroxyethylbacteriochlorophyllide a. 3-Vinylbacteriochlorophyllide a + H2O <=> 3-Hydroxyethylbacteriochlorophyllide a (R09054, EC 4.2.1.165). Catalysed by 3-vinyl bacteriochlorophyllide hydratase: FIV09_18150.
* 3-Hydroxyethylbacteriochlorophyllide a <=> Bacteriochlorophyllide a. 3-Hydroxyethylbacteriochlorophyllide a + NAD+ <=> Bacteriochlorophyllide a + NADH + H+ (R09055, EC 1.1.1.396). Catalysed by bacteriochlorophyllide a dehydrogenase: yjjN (FIV09_18065).
* Bacteriochlorophyllide a <=> Geranylgeranyl bacteriochlorophyllide a. Geranylgeranyl diphosphate + Bacteriochlorophyllide a <=> Geranylgeranyl bacteriochlorophyllide a + Diphosphate (R11514, EC 2.5.1.133). Catalysed by chlorophyll/bacteriochlorophyll a synthase: FIV09_18135.
* Chlorophyllide <=> 3-Hydroxyethylchlorophyllide a. Chlorophyllide + H2O <=> 3-Hydroxyethylchlorophyllide a (R09059, EC 4.2.1.165). Catalysed by 3-vinyl bacteriochlorophyllide hydratase: FIV09_18150.
* 3-Hydroxyethylchlorophyllide a <=> 3-Hydroxyethylbacteriochlorophyllide a. 3-Hydroxyethylchlorophyllide a + 2 Reduced ferredoxin + ATP + H2O + 2 H+ <=> 3-Hydroxyethylbacteriochlorophyllide a + 2 Oxidized ferredoxin + ADP + Orthophosphate (R09060, EC 1.3.7.15). Catalysed by 3,8-divinyl chlorophyllide a/chlorophyllide a reductase subunit X: nifH1; 3,8-divinyl chlorophyllide a/chlorophyllide a reductase subunit Y: FIV09_18075; 3,8-divinyl chlorophyllide a/chlorophyllide a reductase subunit Z: chlB.
* meso-2,3-Butanediol <=> (R)-Acetoin. meso-2,3-Butanediol + NAD+ <=> (R)-Acetoin + NADH + H+ (R10505, EC 1.1.1.-). Catalysed by meso-butanediol dehydrogenase / (S,S)-butanediol dehydrogenase / diacetyl reductase: budC; meso-butanediol dehydrogenase / (S,S)-butanediol dehydrogenase / diacetyl reductase: tsaC1.
* Bacteriochlorophyll a <=> Geranylgeranyl bacteriochlorophyllide a. Bacteriochlorophyll a + 3 NADP+ <=> Geranylgeranyl bacteriochlorophyllide a + 3 NADPH + 3 H+ (R11226, EC 1.3.1.111). Catalysed by geranylgeranyl diphosphate/geranylgeranyl-bacteriochlorophyllide a reductase: FIV09_18125.
* UDP-glucose <=> D-Glucose 1-phosphate. UTP + D-Glucose 1-phosphate <=> Diphosphate + UDP-glucose (R00289, EC 2.7.7.9). Catalysed by UTP--glucose-1-phosphate uridylyltransferase: gtaB1 (FIV09_09195), gtaB2 (FIV09_16985).
* D-Fructose <=> D-Fructose 6-phosphate. ATP + D-Fructose <=> ADP + D-Fructose 6-phosphate (R00760, EC 2.7.1.4). Catalysed by fructokinase: kdgK1 (FIV09_01810).
* Sucrose <=> D-Fructose. Sucrose + H2O <=> D-Fructose + D-Glucose (R00801, EC 3.2.1.20). Catalysed by alpha-glucosidase: malL1 (FIV09_05555), malL2 (FIV09_09680).
* Links UDP-glucose and UDP-6-sulfoquinovose. UDP-glucose + Sulfite <=> UDP-6-sulfoquinovose + H2O (R05775, EC 3.13.1.1). Catalysed by UDP-sulfoquinovose synthase: galE2 (FIV09_06860).
* (S)-3-Methyl-2-oxopentanoic acid + Enzyme N6-(lipoyl)lysine <=> [Dihydrolipoyllysine-residue (2-methylpropanoyl)transferase] S-(2-methylbutanoyl)dihydrolipoyllysine + CO2 (R04225, EC 1.2.4.4). Catalysed by 2-oxoisovalerate dehydrogenase E1 component: pdhB (FIV09_09055).
* Prephytoene diphosphate <=> all-trans-Phytoene + Diphosphate (R07270, EC 2.5.1.32). Catalysed by 15-cis-phytoene synthase: FIV09_08105, crtB.
* Enzyme N6-(dihydrolipoyl)lysine + NAD+ <=> Enzyme N6-(lipoyl)lysine + NADH + H+ (R07618, EC 1.8.1.4). Catalysed by dihydrolipoyl dehydrogenase: lpdA, lpd3.

## Other genes on the map
* ppdK (FIV09_10640): Pyruvate, phosphate dikinase [K01006; EC 2.7.9.1]
* plsX (FIV09_09825): Phosphate acyltransferase [K03621; EC 2.3.1.274]

This pathway is Biosynthesis of secondary metabolites - Roseivivax sp. THAF197b.
KEGG pathway rot01110

## Modules complete in this genome
* Valine/isoleucine biosynthesis, pyruvate => valine / 2-oxobutanoate => isoleucine (M00019)
* Cysteine biosynthesis, serine => cysteine (M00021)
* Shikimate pathway, phosphoenolpyruvate + erythrose-4P => chorismate (M00022)
* Tryptophan biosynthesis, chorismate => tryptophan (M00023)
* C10-C20 isoprenoid biosynthesis, bacteria (M00364)
* C5 isoprenoid biosynthesis, non-mevalonate pathway (M00096)
* Lycopene biosynthesis, geranylgeranyl-PP => lycopene (M00097)
* Leucine biosynthesis, 2-oxoisovalerate => 2-oxoisocaproate (M00432)
* dTDP-L-Rha biosynthesis, Glc-1P => dTDP-L-Rha (M00793)
* Spirilloxanthin biosynthesis, bacteria, lycopene => spirilloxanthin (M01039)
